Aromatic Acid Breakdown in an organism or community that the file does not name
Subsystem of SRR9220393.asm1 (Gibbons-Lab/2021_microbiome_course_data), a genome-scale metabolic model of an organism or community that the file does not name. It holds 5 reactions and 9 genes.
The model file names no subsystems; reactions are grouped by the subsystem or pathway that their identifiers have in BiGG, VMH, KEGG or MetaCyc, so a group may be only a fragment of its pathway.

1. HPA permease
   3 Hydroxyphenylacetic acid C8H8O3 [periplasm] + H+ [periplasm] => 3 Hydroxyphenylacetic acid C8H8O3 [cytosol] + H+ [cytosol]
   Genes: k141_101_42

2. HPA monooxygenase, EC 1.14.13.3, 1.14.14.9
   3 Hydroxyphenylacetic acid C8H8O3 + H+ + Nicotinamide adenine dinucleotide - reduced + O2 => 3-4-Dihydroxyphenylacetate + H2O + Nicotinamide adenine dinucleotide  (cytosol)
   Genes: k141_199_128

3. Aldehyde dehydrogenase  4 hydroxyphenylacetaldehyde  NAD, EC 1.2.1.53
   4-Hydroxyphenylacetaldehyde + H2O + Nicotinamide adenine dinucleotide <=> 4-Hydroxyphenylacetate + 2 H+ + Nicotinamide adenine dinucleotide - reduced  (cytosol)
   Genes: k141_106_12 or k141_249_51

4. OPET decarboxylase
   5-Carboxy-2-oxohept-3-enedioate + H+ => 2-Hydroxyhepta-2-4-dienedioate + CO2  (cytosol)
   Genes: k141_15_11

5. Phenylacetic acid transport via outer membrane porin
   Phenylacetic acid [extracellular space] <=> Phenylacetic acid [periplasm]
   Genes: k141_101_25 or k141_14_21 or k141_187_20 or k141_223_1

Genes: k141_101_42, k141_199_128, k141_106_12, k141_249_51, k141_15_11, k141_101_25, k141_14_21, k141_187_20, k141_223_1